Arabidopsis_thaliana_SEED_model (jordandowell/MetabolicConstraintCobra), a genome-scale metabolic model of Arabidopsis thaliana: subsystems with one or two reactions
The model file names no subsystems; reactions are grouped by the subsystem or pathway that their identifiers have in BiGG, VMH, KEGG or MetaCyc, so a group may be only a fragment of its pathway.

- Pyruvate + H+ → CO2 + Acetaldehyde in the cytosol_0. pyruvate carboxy lyase acetaldehyde forming (EC 4.1.1.1), encoded by PDC3 or AT4G33070 or PDC2 or AT5G01320.
Subsystem: pyruvate fermentation to ethanol II

- 2 Acetyl-CoA ⇌ CoA + Acetoacetyl-CoA in the cytosol_0. Acetyl-CoA:acetyl-CoA C-acetyltransferase (EC 2.3.1.9), encoded by ACAT2 or KAT5 or AACT1 or PKT4 or PKT3.
- 2 Acetyl-CoA ⇌ CoA + Acetoacetyl-CoA in the peroxisome_0. Acetyl-CoA:acetyl-CoA C-acetyltransferase (EC 2.3.1.9), encoded by ACAT2 or KAT5 or AACT1 or PKT4 or PKT3.
Subsystem: Fatty Acid Degradation

- H2O + GTP → Formate + H+ + 7,8-Dihydroneopterin 3'-triphosphate in the cytosol_0. GTP 7,8-8,9-dihydrolase (EC 3.5.4.16), encoded by AT3G07270.
Subsystem: superpathway of chorismate metabolism

- S-Adenosyl-L-methionine + L-Methionine ⇌ S-Adenosyl-homocysteine + S-Methyl-L-methionine in the cytosol_0. S-Adenosyl-L-methionine:L-methionine S-methyltransferase (EC 2.1.1.12), encoded by MMT.
Subsystem: S-methyl-L-methionine cycle

- NAD + Glycerol-3-phosphate ⇌ NADH + H+ + Glycerone-phosphate in the cytosol_0. sn-Glycerol-3-phosphate:NAD+ 2-oxidoreductase (EC 1.1.1.8, 1.1.1.94), encoded by GPDHC1 or GPDHp or GLY1.
- NAD + Glycerol-3-phosphate ⇌ NADH + H+ + Glycerone-phosphate in the stroma_0. sn-Glycerol-3-phosphate:NAD+ 2-oxidoreductase (EC 1.1.1.8, 1.1.1.94), encoded by GPDHC1 or GPDHp or GLY1.
Subsystem: Glycerophospholipid metabolism

- H2O + Palmitoyl-CoA → CoA + H+ + Palmitate in the peroxisome_0. Palmitoyl-CoA hydrolase (EC 3.1.2.2, 3.1.2.22), encoded by AT1G01710 or AT4G00520.
Subsystem: Fatty acid elongation

- H+ + UDPglucuronate → CO2 + UDP-apiose in the cytosol_0. UDP D glucuronate carboxy lyase UDP D apiose forming (EC 4.1.1.-), encoded by AXS1 or AXS2.
- PPi + UDPgalacturonate ⇌ UTP + D-Galacturonate 1-phosphate in the cytosol_0. UTP:1-Phospho-alpha-D-galacturonate uridylyltransferase (EC 2.7.7.-), encoded by USP or GlcNAc1pUT2.
Subsystem: Amino sugar and nucleotide sugar metabolism

- UDP-glucose + H+ + Niacin ⇌ UDP + N-Glucosylnicotinate in the cytosol_0. UDPglucose:nicotinate N-glucosyltransferase (EC 2.4.1.196), encoded by unknown gene.
Subsystem: N-glucosylnicotinate metabolism

- H2O + Acetyl-CoA + Acetoacetyl-CoA → CoA + H+ + HMG-CoA in the cytosol_0. acetyl CoA acetoacetyl CoA C acetyltransferase thioester hydrolysing carboxymethyl forming (EC 2.3.3.10, 4.1.3.5), encoded by HMGS.
Subsystem: Synthesis and degradation of ketone bodies

- O2 + L-Dopa → H+ + 4-(L-Alanin-3-yl)-2-hydroxy-cis,cis-muconate 6-semialdehyde in the cytosol_0. 3 4 Dihydroxy L phenylalanine oxygen 4 5 oxidoreductase recyclizing (EC 1.13.11.-, 1.13.11.29), encoded by LigB.
Subsystem: Tyrosine metabolism

- Pyruvate + L-Aspartate4-semialdehyde → 2 H2O + H+ + Dihydrodipicolinate in the stroma_0. L Aspartate 4 semialdehyde hydro lyase adding pyruvate and cyclizing d0 (EC 4.2.1.52), encoded by DHDPS1 or DHDPS2.
Subsystem: L-lysine biosynthesis I

- ATP + beta-Alanine + Pantoate → PPi + AMP + 2 H+ + PAN in the cytosol_0. Pantoate beta alanine ligase AMP forming (EC 6.3.2.1), encoded by PANC.
Subsystem: beta-Alanine metabolism

- ADP [mitochondria_0] + Phosphate [mitochondria_0] + 4 H+ [mitochondria_IMMem_0] → H2O [mitochondria_0] + ATP [mitochondria_0] + 3 H+ [mitochondria_0]. F1 ATPase j0 (EC 3.6.3.14, 7.1.2.2), encoded by (atp1 or AT2G07698) or (AT5G08670 or AT5G08680 or AT5G08690) or AT5G47030 or AT1G51650 or ATP3.
Subsystem: ATP biosynthesis

- S-Dihydroorotate + Ubiquinone-8 → Orotate + Ubiquinol-8 in the mitochondria_0. S dihydroorotate quinone oxidoreductase m0 (EC 1.3.3.1, 1.3.5.2), encoded by PYRD.
Subsystem: superpathway of histidine, purine, and pyrimidine biosynthesis

- H2O + Lauroyl-CoA → CoA + H+ + ddca in the peroxisome_0. lauroyl CoA hydrolase x0 (EC 3.1.2.2), encoded by AT1G01710 or AT4G00520.
Subsystem: sporopollenin precursors biosynthesis

- H2O + strcoa → CoA + H+ + ocdca in the peroxisome_0. Stearoyl CoA hydrolase x0 (EC 3.1.2.2), encoded by AT1G01710 or AT4G00520.
Subsystem: Biosynthesis of unsaturated fatty acids

- Glycerol-3-phosphate + Ubiquinone-8 → Glycerone-phosphate + Ubiquinol-8 in the mitochondria_0. sn glycerol 3 phosphate ubiquinone 8 oxidoreductase m0 (EC 1.1.5.3, 1.1.99.5), encoded by SDP6.
Subsystem: glycerol-3-phosphate to cytochrome bo oxidase electron transfer

- Homocysteine + S-Methyl-L-methionine → 2 L-Methionine + H+ in the cytosol_0. S methylmethionine homocysteine transmethylase (EC 2.1.1.10), encoded by HMT2 or HMT-1 or HMT3.
Subsystem: L-methionine salvage from L-homocysteine

- Succinate + Ubiquinone-8 → Fumarate + Ubiquinol-8 in the mitochondria_0. fumarate reductase complex ie FRD involved in anaerobic respiration repressed in aerobic respiration m0 (EC 1.3.5.1, 1.3.99.1), encoded by (SDH3-2 or SDH3-1) or (SDH1-2 or SDH1-1) or (SDH2-2 or SDH2-1 or SDH2-3) or SDH4 or SDH5 or SDH6 or (SDH7 or SDH7) or SDH8.
Subsystem: aerobic respiration I (cytochrome c)

- ATP + alpha-D-Galactose → ADP + H+ + D-Galactose 1-phosphate in the mitochondria_0. ATP:D-galactose 1-phosphotransferase (EC 2.7.1.6), encoded by HXK1 or HXK2 or ATHXK4 or HKL1.
- UDP-galactose → UDP-glucose in the cytosol_0. Galactowaldenase (EC 5.1.3.2), encoded by UGE5 or UGE1 or UGE2 or RHD1 or UGE3.
Subsystem: Galactose metabolism

- O2 + L-Inositol → H2O + H+ + beta-D-Glucuronic acid in the cytosol_0. myo Inositol oxygen oxidoreductase (EC 1.13.99.1), encoded by MIOX4 or MIOX1 or MIOX2 or MIOX5.
- O2 + L-Inositol → H2O + H+ + beta-D-Glucuronic acid in the nucleus_0. myo Inositol oxygen oxidoreductase n0 (EC 1.13.99.1), encoded by MIOX4 or MIOX1 or MIOX2 or MIOX5.
Subsystem: Ascorbate and aldarate metabolism

- PPi + 6-O-phosphonato-beta-D-fructofuranose ⇌ Phosphate + H+ + 1,6-di-O-phosphonato-beta-D-fructofuranose in the cytosol_0. diphosphate beta D fructose 6 phosphate 1 phosphotransferase (EC 2.7.1.90), encoded by MEE51 or AT1G76550 or AT1G20950 or AT1G12000.
- PPi + 6-O-phosphonato-beta-D-fructofuranose ⇌ Phosphate + H+ + 1,6-di-O-phosphonato-beta-D-fructofuranose in the stroma_0. diphosphate beta D fructose 6 phosphate 1 phosphotransferase d0 (EC 2.7.1.90), encoded by MEE51 or AT1G76550 or AT1G20950 or AT1G12000.
Subsystem: Fructose and mannose metabolism

- 2 S-Adenosyl-L-methionine + L-Cysteine + Dethiobiotin → L-Alanine + 2 L-Methionine + BIOT + 2 5'-Deoxyadenosine in the cytosol_0. biotin synthase (EC 2.8.1.6), encoded by NFS1.
- 2 S-Adenosyl-L-methionine + L-Cysteine + Dethiobiotin → L-Alanine + 2 L-Methionine + BIOT + 2 5'-Deoxyadenosine in the mitochondria_0. biotin synthase m0 (EC 2.8.1.6), encoded by AT4G32360 or MFDX1 or BIO2 or NFS1.
Subsystem: biotin biosynthesis I

- NAD + CoA + 2-Oxoglutarate ⇌ NADH + CO2 + Succinyl-CoA in the mitochondria_0. 2-Oxoglutarate dehydrogenase complex (EC 1.2.1.M9, 1.2.4.2, 1.8.1.4), encoded by (mtLPD2 or mtLPD1) or (AT5G55070 or AT4G26910) or (AT5G65750 or AT3G55410).
Subsystem: superpathway of cytosolic glycolysis (plants), pyruvate dehydrogenase and TCA cycle

- ADP + 2 H+ + Red-Thioredoxin → H2O + dADP + Ox-Thioredoxin in the cytosol_0. ADPREDUCT-RXN (EC 1.17.4.1), encoded by RNR1 or (TSO2 or RNR2A).
- GDP + 2 H+ + Red-Thioredoxin → H2O + dGDP + Ox-Thioredoxin in the cytosol_0. GDPREDUCT-RXN (EC 1.17.4.1), encoded by RNR1 or (TSO2 or RNR2A).
Subsystem: superpathway of purine nucleotides de novo biosynthesis II

- 2 H+ + CDP + Red-Thioredoxin → H2O + dCDP + Ox-Thioredoxin in the cytosol_0. CDPREDUCT-RXN (EC 1.17.4.1), encoded by RNR1 or (TSO2 or RNR2A).
- UDP + 2 H+ + Red-Thioredoxin → H2O + dUDP + Ox-Thioredoxin in the cytosol_0. UDPREDUCT-RXN (EC 1.17.4.1), encoded by RNR1 or (TSO2 or RNR2A).
Subsystem: pyrimidine deoxyribonucleotides de novo biosynthesis III

- L-Cysteine + O-Phospho-L-homoserine ⇌ Phosphate + (2R)-2-azaniumyl-4-{[(2R)-2-azaniumyl-2-carboxylatoethyl]sulfanyl}butanoate in the cytosol_0. CYSPH-RXN (EC 2.5.1.-), encoded by MTO1 or AT1G33320.
- L-Cysteine + O-Phospho-L-homoserine ⇌ Phosphate + (2R)-2-azaniumyl-4-{[(2R)-2-azaniumyl-2-carboxylatoethyl]sulfanyl}butanoate in the stroma_0. CYSPH-RXN (EC 2.5.1.-), encoded by MTO1 or AT1G33320.
Subsystem: L-methionine biosynthesis II (plants)

- 8 H+ + Nitrite + 6 Reduced-ferredoxins → 2 H2O + NH3 + 6 Oxidized-ferredoxins in the stroma_0. ferredoxin nitrite reductase d0 (EC 1.7.7.1), encoded by NIR1.
Subsystem: nitrate reduction II (assimilatory)

- 2 L-Glutamate + 2 Oxidized-ferredoxins ⇌ 2-Oxoglutarate + L-Glutamine + 2 H+ + 2 Reduced-ferredoxins in the stroma_0. ferredoxin dependent glutamate synthase d0 (EC 1.4.7.1), encoded by GLU1 or GLU2.
- 2 L-Glutamate + 2 Oxidized-ferredoxins ⇌ 2-Oxoglutarate + L-Glutamine + 2 H+ + 2 Reduced-ferredoxins in the mitochondria_0. ferredoxin dependent glutamate synthase m0 (EC 1.4.7.1), encoded by GLU1 or GLU2.
Subsystem: superpathway of ammonia assimilation (plants)

- ATP + MANNOSE → ADP + H+ + D-mannose-6-phosphate in the mitochondria_0. mannokinase_m0 (EC 2.7.1.7), encoded by HXK1 or HXK2 or ATHXK4 or HKL1.
Subsystem: mannitol degradation II

- Phosphate + Oxaloacetate ⇌ Phosphoenolpyruvate + H2CO3 in the cytosol_0. phosphate oxaloacetate carboxy lyase phosphorylating (EC 4.1.1.31), encoded by PPC4 or PPC3 or PPC1.
Subsystem: mixed acid fermentation

- L-Glutamine + ribose-5-phosphate + Glyceraldehyde3-phosphate → 3 H2O + Phosphate + Pyridoxal phosphate + L-Glutamate + H+ in the cytosol_0. pyridoxal 5 phosphate synthase glutamine hydrolyzing (EC 4.3.3.6), encoded by PDX2 or (RSR4 or PDX1.1).
- L-Glutamine + ribose-5-phosphate + Glyceraldehyde3-phosphate → 3 H2O + Phosphate + Pyridoxal phosphate + L-Glutamate + H+ in the nucleus_0. pyridoxal 5 phosphate synthase glutamine hydrolyzing n0 (EC 4.3.3.6), encoded by PDX2 or (RSR4 or PDX1.1).
Subsystem: pyridoxal 5'-phosphate biosynthesis II

- S-Adenosyl-L-methionine + 2-Methyl-6-solanyl-1,4-benzoquinol → S-Adenosyl-homocysteine + H+ + Plastoquinol-9 in the stroma_0. RXN-2762 (EC 2.1.1.-), encoded by APG1.
Subsystem: plastoquinol-9 biosynthesis I

- UTP + beta-L-Arabinose 1-phosphate ⇌ PPi + UDP-L-ARABINOSE in the cytosol_0. RXN-7401 (EC 2.7.7.37), encoded by USP or GlcNAc1pUT2.
Subsystem: UDP-beta-L-arabinose biosynthesis II (from beta-L-arabinose)

- 2 H+ + 1-4-Dihydroxy-2-naphthoate + Phytyl diphosphate → CO2 + PPi + 2-[(2E,7R,11R)-3,7,11,15-tetramethylhexadec-2-en-1-yl]naphthalene-1,4-diol in the stroma_0. RXN-7568 (EC 2.5.1.-), encoded by ABC4.
- S-Adenosyl-L-methionine + 2-[(2E,7R,11R)-3,7,11,15-tetramethylhexadec-2-en-1-yl]naphthalene-1,4-diol → S-Adenosyl-homocysteine + 3 H+ + Phytonadiol in the stroma_0. RXN-7569 (EC 2.1.1.329), encoded by MENG.
Subsystem: phylloquinol biosynthesis

- NADPH + O2 + H+ + 4',5,7-trihydroxyflavan-4-one → H2O + NADP + Eriodictyol in the cytosol_0. RXN-7652 (EC 1.14.13.21), encoded by CYP82G1 or TT7.
Subsystem: luteolin biosynthesis

- H+ + Niacin + D-ribulose 1-phosphate ⇌ Phosphate + Nicotinate D-ribonucleoside in the cytosol_0. RXN-8442 (EC 2.4.2.-), encoded by NAPRT2 or NAPRT1.
Subsystem: pyridine nucleotide cycling (plants)

- NADP + 16-Hydroxypalmitate ⇌ NADPH + H+ + 16-Oxo-palmitate in the cytosol_0. RXN-9802 (EC 1.1.1.-), encoded by HTH.
- H2O + NADP + 16-Oxo-palmitate ⇌ NADPH + 2 H+ + 1,16-hexadecanedioate in the cytosol_0. RXN-9803 (EC 1.2.1.-), encoded by unknown gene.
Subsystem: cutin biosynthesis

- 2 H+ + 2-C-methyl-D-erythritol2-4-cyclodiphosphate + 2 Reduced-ferredoxins → H2O + 1-Hydroxy-2-methyl-2-butenyl 4-diphosphate + 2 Oxidized-ferredoxins in the stroma_0. E 4 hydroxy 3 methylbut 2 enyl diphosphate synthase d0 (EC 1.17.7.1), encoded by HDS.
Subsystem: methylerythritol phosphate pathway II

- NAD + Glycine + L-Cysteine → 3 H2O + L-Alanine + Nicotinamide + 2-carboxylate-4-methyl-5-beta-(ethyl adenosine 5-diphosphate) thiazole in the stroma_0. RXNQT-4300, encoded by THI1 or THI1.
- H2O + 2-carboxylate-4-methyl-5-beta-(ethyl adenosine 5-diphosphate) thiazole → CO2 + AMP + H+ + 4-Methyl-5--2-phosphoethyl-thiazole in the stroma_0. RXNQT-4301, encoded by THI1 or THI1.
Subsystem: thiazole biosynthesis III (eukaryotes)

- 3 H2O + H2S + 6 Oxidized-ferredoxins ⇌ 6 H+ + Sulfite + 6 Reduced-ferredoxins in the cytosol_0. SULFITE-REDUCTASE-FERREDOXIN-RXN (EC 1.8.7.1), encoded by SIR.
- 3 H2O + H2S + 6 Oxidized-ferredoxins ⇌ 6 H+ + Sulfite + 6 Reduced-ferredoxins in the stroma_0. SULFITE-REDUCTASE-FERREDOXIN-RXN (EC 1.8.7.1), encoded by SIR.
Subsystem: assimilatory sulfate reduction II

- ATP + beta-D-Ribofuranose → ADP + H+ + ribose-5-phosphate in the cytosol_0. deoxyribokinase (EC 2.7.1.15), encoded by AT1G17160 or AT5G43910.
- ATP + beta-D-Ribofuranose → ADP + H+ + ribose-5-phosphate in the stroma_0. deoxyribokinase_d0 (EC 2.7.1.15), encoded by AT1G17160 or AT5G43910.
Subsystem: ribose phosphorylation

- UDP-glucose + FRUCTOSE ⇌ UDP + Sucrose in the cytosol_0. sucrose UDP glucosyltransferase (EC 2.4.1.13), encoded by SUS5 or SUS3 or SUS4 or SUS1 or SUS6 or SUS2.
- UDP-glucose + FRUCTOSE ⇌ UDP + Sucrose in the stroma_0. sucrose UDP glucosyltransferase d0 (EC 2.4.1.13), encoded by SUS5 or SUS3 or SUS4 or SUS1 or SUS6 or SUS2.
Subsystem: sucrose degradation II (sucrose synthase)

- Phosphate + H+ + 5'-Deoxyadenosine ⇌ Adenine + 5-Deoxyribose-1-phosphate in the cytosol_0. 5 deoxyadenosine phosphorylase, encoded by unknown gene.
Subsystem: 5'-deoxyadenosine degradation I